Glyoxylate and dicarboxylate metabolism in Bacillus cereus G9842
Subsystem of AGORA 1.03 Bacillus cereus G9842, a genome-scale metabolic model of Bacillus cereus G9842. It holds 13 reactions and 14 genes.

1. (R)-3-Hydroxybutanoyl-CoA:NADP+ oxidoreductase
   (R)-3-hydroxybutanoyl-CoA(4-) + Nicotinamide adenine dinucleotide phosphate ⇌ Acetoacetyl-CoA + proton + Nicotinamide adenine dinucleotide phosphate - reduced  (cytosol)
   Genes: 6666666.58845.peg.1218

2. Formate Dehydrogenase, EC 1.2.1.2
   Formate + Nicotinamide adenine dinucleotide → carbon dioxide + Nicotinamide adenine dinucleotide - reduced  (cytosol)
   Genes: (6666666.58845.peg.516 or 6666666.58845.peg.3533) or (6666666.58845.peg.515 or 6666666.58845.peg.3530)

3. glu-L[c]:ferredoxin oxidoreductase (transaminating)
   Oxidized ferredoxin + 2 L-glutamate(1-) ⇌ 2-Oxoglutarate + Reduced ferredoxin + L-glutamine  (cytosol)
   Genes: 6666666.58845.peg.3608

4. Glyoxylate synthase, reversible
   Coenzyme A + proton + (S)-malate(2-) ⇌ Acetyl-CoA + glyoxylate + Water  (cytosol)
   Genes: 6666666.58845.peg.1037

5. Glyoxylate Oxidase
   glyoxylate + Water + Nicotinamide adenine dinucleotide → 2 proton + Nicotinamide adenine dinucleotide - reduced + oxalate(2-)  (cytosol)
   Genes: 6666666.58845.peg.1187 or 6666666.58845.peg.3514

6. Glycolate dehydrogenase (NAD), EC 1.1.1.26, 1.1.1.29, 1.1.1.79
   glyoxylate + proton + Nicotinamide adenine dinucleotide - reduced → glycolate + Nicotinamide adenine dinucleotide  (cytosol)
   Genes: (6666666.58845.peg.1317 or 6666666.58845.peg.4929) and (6666666.58845.peg.1317 or 6666666.58845.peg.4929)

7. Glycolate oxidase
   glycolate + Ubiquinone-8 → glyoxylate + Ubiquinol-8  (cytosol)
   Genes: 6666666.58845.peg.1198

8. Glycolate Dehydrogenase (NADP), EC 1.1.1.79
   glyoxylate + proton + Nicotinamide adenine dinucleotide phosphate - reduced → glycolate + Nicotinamide adenine dinucleotide phosphate  (cytosol)
   Genes: (6666666.58845.peg.1317 or 6666666.58845.peg.4929) and (6666666.58845.peg.1317 or 6666666.58845.peg.4929)

9. Glycolate oxidase
   glycolate + Menaquinone 8 → glyoxylate + Menaquinol 8  (cytosol)
   Genes: 6666666.58845.peg.1198

10. Glycolate oxidase
   2-Demethylmenaquinone 8 + glycolate → 2-Demethylmenaquinol 8 + glyoxylate  (cytosol)
   Genes: 6666666.58845.peg.1198

11. Phosphoglycolate Phosphatase, EC 3.1.3.18
   2-phosphonatoglycolate(3-) + Water → glycolate + hydrogenphosphate  (cytosol)
   Genes: 6666666.58845.peg.2060

12. tartronate semialdehyde reductase, EC 1.1.1, 1.1.1.60
   2-Hydroxy-3-oxopropanoate + proton + Nicotinamide adenine dinucleotide - reduced ⇌ D-glycerate + Nicotinamide adenine dinucleotide  (cytosol)
   Genes: 6666666.58845.peg.4073

13. tartronate semialdehyde reductase, NADP
   2-Hydroxy-3-oxopropanoate + proton + Nicotinamide adenine dinucleotide phosphate - reduced → D-glycerate + Nicotinamide adenine dinucleotide phosphate  (cytosol)
   Genes: 6666666.58845.peg.4073

Genes: 6666666.58845.peg.1218, 6666666.58845.peg.516, 6666666.58845.peg.3533, 6666666.58845.peg.515, 6666666.58845.peg.3530, 6666666.58845.peg.3608, 6666666.58845.peg.1187, 6666666.58845.peg.3514, 6666666.58845.peg.1037, 6666666.58845.peg.1317, 6666666.58845.peg.4929, 6666666.58845.peg.1198, 6666666.58845.peg.2060, 6666666.58845.peg.4073